AGORA2 Bacillus cereus Rock4 18: Starch and sucrose metabolism
Organism: Bacillus cereus Rock4 18
23 reactions and 21 genes.

reaction | equation | compartment | EC | gene rule | PMID
Alpha-Amylase, Extracellular (Strch1 -> Strch2) | 8 H2O + starch, structure 1 (1,6-{7[1,4-Glc], 4[1,4-Glc]}) -> 8 D-glucose + starch, structure 2 (1,6-{2[1,4-Glc], [1,4-Glc]}) | extracellular space | - | - | -
Oligo-1, 6-Glucosidase (Strch2 ->Strch3), Extracellular | H2O + starch, structure 2 (1,6-{2[1,4-Glc], [1,4-Glc]}) -> D-glucose + Maltose | extracellular space | - | - | -
Alpha-Amylase, Extracellular (Glygn2 -> Glygn4) | glycogen, structure 2 (glycogenin-1,6-{7[1,4-Glc], 4[1,4-Glc]}) + 8 H2O -> 8 D-glucose + glycogen, structure 4 (glycogenin-1,6-{2[1,4-Glc], [1,4-Glc]}) | extracellular space | - | - | -
Oligo-1, 6-Glucosidase (Glygn4 -> Glygn5), Extracellular | glycogen, structure 4 (glycogenin-1,6-{2[1,4-Glc], [1,4-Glc]}) + H2O -> D-glucose + glycogen, structure 5 (glycogenin-2[1,4-Glc]) | extracellular space | - | - | -
Glucoamylase, Extracellular (Glygn5 -> Malt) | glycogen, structure 5 (glycogenin-2[1,4-Glc]) + H2O -> Tyr-194 of apo-glycogenin protein (primer for glycogen synthesis) + Maltose | extracellular space | - | - | -
1,4-beta-D-Glucan glucohydrolase | cellobiose + H2O -> 2 D-glucose | cytosol | 3.2.1.21 | BCERE0024_RS04350 or BCERE0024_RS13630 | -
beta-glucosidase (methyl-alpha-D-glucoside) | H2O + alpha-Methyl-D-glucoside <-> D-glucose + methanol | cytosol | 3.2.1.21 | BCERE0024_RS04350 or BCERE0024_RS13630 | -
beta-glucosidase | H2O + beta-Methylglucoside <-> D-glucose + methanol | cytosol | 3.2.1.21 | BCERE0024_RS04350 or BCERE0024_RS13630 | -
Sucrose:sucrose 1F-beta-D-fructosyltransferase | 2 Sucrose <-> 1F-beta-D-Fructosylsucrose + D-glucose | cytosol | - | BCERE0024_RS02410 or WP_001110353.1 or WP_000658377.1 or BCERE0024_RS21150 | -
Maltodextrin glucosidase (dextrin) | Dextrin + 5 H2O -> 6 D-glucose | cytosol | 3.2.1.20 | BCERE0024_RS18535 or WP_000415210.1 or WP_001044720.1 | -
glycogen synthase (ADPGlc) | ADP alpha-D-glucoside(2-) -> ADP + Glycogen + H+ | cytosol | 2.4.1.21 | BCERE0024_RS22710 | -
glycogen phosphorylase | Glycogen + phosphate -> D-Glucose 1-phosphate | cytosol | - | WP_000494072.1 or BCERE0024_RS22705 | -
3 phospho D glyceroyl phosphate alpha D glucose 1 phosphate 6 phosphotransferase | 3-Phospho-D-glyceroyl phosphate + D-Glucose 1-phosphate -> 3-Phospho-D-glycerate + Alpha-D-Glucose 1,6-bisphosphate | cytosol | - | BCERE0024_RS21640 | -
D Glucose 1 phosphate D glucose 1 phosphate 6 phosphotransferase irreversible | 2 D-Glucose 1-phosphate + H+ -> Alpha-D-Glucose 1,6-bisphosphate + D-glucose | cytosol | - | WP_001227496.1 | -
Isomaltose 6-alpha-D-glucanohydrolase | H2O + Isomaltose, Brachiose -> 2 D-glucose | cytosol | 3.2.1.10 | BCERE0024_RS18535 or WP_000415210.1 or WP_001044720.1 | -
Maltodextrin glucosidase (maltoheptaose) | H2O + maltoheptaose -> D-glucose + Maltohexaose | cytosol | 3.2.1.1 | WP_001044720.1 or BCERE0024_RS18535 or WP_000415210.1 | -
Maltodextrin glucosidase (maltohexaose) | H2O + Maltohexaose -> D-glucose + maltopentaose | cytosol | 3.2.1.1 | WP_001044720.1 or BCERE0024_RS18535 or WP_000415210.1 | -
Maltodextrin glucosidase (maltopentaose) | H2O + maltopentaose -> D-glucose + Maltotetraose | cytosol | 3.2.1.1 | WP_001044720.1 or WP_000415210.1 or BCERE0024_RS18535 | -
Maltodextrin glucosidase (maltotetraose) | H2O + Maltotetraose -> D-glucose + maltotriose | cytosol | 3.2.1.1 | BCERE0024_RS18535 or WP_000415210.1 or WP_001044720.1 | -
Maltodextrin Glucosidase (Maltotriose) | H2O + maltotriose -> D-glucose + Maltose | cytosol | 3.2.1.20 | WP_001044720.1 or BCERE0024_RS18535 or WP_000415210.1 | -
Alpha-Glucosidase | H2O + Maltose -> 2 D-glucose | cytosol | 3.2.1.20 | (WP_000415210.1 or BCERE0024_RS18535 or WP_001044720.1) or BCERE0024_RS01390 | -
maltose O-acetyltransferase | Acetyl-CoA + Maltose <-> Acetyl-maltose + CoA | cytosol | 2.3.1.79 | (BCERE0024_RS21285 or WP_002049131.1 or BCERE0024_RS14800 or WP_000845607.1) or BCERE0024_RS11945 | -
trehalose-6-phosphate hydrolase | H2O + alpha,alpha-Trehalose 6-phosphate -> D-Glucose 6-phosphate + D-glucose | cytosol | 3.2.1.93 | BCERE0024_RS02820 | -

Genes: BCERE0024_RS04350, BCERE0024_RS13630, BCERE0024_RS18535, WP_000415210.1, WP_001044720.1, BCERE0024_RS21640, WP_001227496.1, WP_000494072.1, BCERE0024_RS22705, BCERE0024_RS22710, BCERE0024_RS01390, BCERE0024_RS21285, WP_002049131.1, BCERE0024_RS14800, WP_000845607.1, BCERE0024_RS11945, BCERE0024_RS02410, WP_001110353.1, WP_000658377.1, BCERE0024_RS21150, BCERE0024_RS02820